One subsystem of Bacteroides_massiliensis_B846dnLKV334 (opencobra/cobratoolbox), a genome-scale metabolic model of Phocaeicola massiliensis: 105 reactions and 51 genes.

1. meso-2,6-Diaminoheptanedioate transport via proton symport, reversible
   H+ [extracellular space] + meso-2,6-Diaminoheptanedioate [extracellular space] <=> H+ [cytosol] + meso-2,6-Diaminoheptanedioate [cytosol]

2. 2-Demethylmenaquinone 8 uptake via ABC transporter
   H2O [cytosol] + 2-Demethylmenaquinone 8 [extracellular space] + ATP [cytosol] => H+ [cytosol] + 2-Demethylmenaquinone 8 [cytosol] + ADP [cytosol] + phosphate [cytosol]

3. 2-Oxobutanoate transport via proton symport, reversible
   H+ [extracellular space] + 2-Oxobutanoate [extracellular space] <=> H+ [cytosol] + 2-Oxobutanoate [cytosol]

4. 4-aminobenzoic acid transport via proton symport
   H+ [extracellular space] + 4-Aminobenzoate [extracellular space] => H+ [cytosol] + 4-Aminobenzoate [cytosol]

5. acetaldehyde reversible transport
   acetaldehyde [extracellular space] <=> acetaldehyde [cytosol]

6. acetate transporter
   acetate [extracellular space] <=> acetate [cytosol]

7. adenine transport in via proton symport, reversible
   H+ [extracellular space] + Adenine [extracellular space] <=> H+ [cytosol] + Adenine [cytosol]

8. adenosine transport CNT3
   H+ [extracellular space] + Adenosine [extracellular space] <=> H+ [cytosol] + Adenosine [cytosol]
   Genes: g.29559.CDS.1535

9. Adenosylcobalamin transport via ABC system
   H2O [cytosol] + ATP [cytosol] + Adenosylcobalamin [extracellular space] => H+ [cytosol] + ADP [cytosol] + phosphate [cytosol] + Adenosylcobalamin [cytosol]
   Genes: (g.29559.CDS.2272 or g.29559.CDS.3653) and g.29559.CDS.3283 and (g.29559.CDS.2945 or g.29559.CDS.3526)

10. L-alanine reversible transport via proton symport
   H+ [extracellular space] + L-alanine [extracellular space] <=> H+ [cytosol] + L-alanine [cytosol]

11. AMP transport in/out via proton symport
   H+ [extracellular space] + AMP [extracellular space] <=> H+ [cytosol] + AMP [cytosol]

12. L-arganine reversible transport via proton symport
   H+ [extracellular space] + L-argininium(1+) [extracellular space] <=> H+ [cytosol] + L-argininium(1+) [cytosol]

13. arsenobetaine transport in via ABC system
   H2O [cytosol] + ATP [cytosol] + Arsenobetaine [extracellular space] => H+ [cytosol] + ADP [cytosol] + phosphate [cytosol] + Arsenobetaine [cytosol]
   Genes: g.29559.CDS.1419 and unknown gene and g.29559.CDS.1314

14. L-asparagine reversible transport via proton symport
   H+ [extracellular space] + L-asparagine [extracellular space] <=> H+ [cytosol] + L-asparagine [cytosol]

15. L-aspartate reversible transport via proton symport
   H+ [extracellular space] + L-aspartate(1-) [extracellular space] <=> H+ [cytosol] + L-aspartate(1-) [cytosol]

16. Calcium transport via proton antiport, irreversible
   H+ [cytosol] + calcium(2+) [extracellular space] => H+ [extracellular space] + calcium(2+) [cytosol]
   Genes: unknown gene

17. Cob(1)alamin transport via ABC system, EC 3.6.3.33
   H2O [cytosol] + ATP [cytosol] + Cob(I)alamin [extracellular space] => H+ [cytosol] + ADP [cytosol] + phosphate [cytosol] + Cob(I)alamin [cytosol]
   Genes: (g.29559.CDS.2272 or g.29559.CDS.3653) and g.29559.CDS.2047 and (g.29559.CDS.3526 or g.29559.CDS.2945) and g.29559.CDS.3283

18. Cob(II)alamin transport via ABC system
   H2O [cytosol] + ATP [cytosol] + Cob(II)alamin [extracellular space] => H+ [cytosol] + ADP [cytosol] + phosphate [cytosol] + Cob(II)alamin [cytosol]
   Genes: (g.29559.CDS.2272 or g.29559.CDS.3653) and g.29559.CDS.3283 and (g.29559.CDS.3526 or g.29559.CDS.2945)

19. cadmium transport out via ABC system, EC 3.6.3.3, 3.6.3.46
   H2O [cytosol] + ATP [cytosol] + Cadmium [cytosol] => H+ [cytosol] + ADP [cytosol] + phosphate [cytosol] + Cadmium [extracellular space]
   Genes: g.29559.CDS.159 or g.29559.CDS.1491

20. Cys-Gly transport in via proton symport
   2 H+ [extracellular space] + L-cysteinylglycine [extracellular space] => 2 H+ [cytosol] + L-cysteinylglycine [cytosol]

21. CO2 transporter via diffusion
   CO2 [extracellular space] <=> CO2 [cytosol]
   Genes: unknown gene

22. chromate transport out via proton antiport
   H+ [extracellular space] + chromate [cytosol] <=> H+ [cytosol] + chromate [extracellular space]
   Genes: g.29559.CDS.807 or g.29559.CDS.67

23. cytosine transport in via proton symport
   H+ [extracellular space] + cytosine [extracellular space] => H+ [cytosol] + cytosine [cytosol]

24. Crotono-betaine ABC transport
   H2O [cytosol] + ATP [cytosol] + crotonobetaine [extracellular space] => H+ [cytosol] + ADP [cytosol] + phosphate [cytosol] + crotonobetaine [cytosol]
   Genes: unknown gene and g.29559.CDS.1314 and g.29559.CDS.1419

25. cytidine transport in via proton symport, reversible
   H+ [extracellular space] + Cytidine [extracellular space] <=> H+ [cytosol] + Cytidine [cytosol]
   Genes: g.29559.CDS.1535

26. deoxyadenosine transport in via proton symport reversible
   H+ [extracellular space] + 2-deoxyadenosine [extracellular space] <=> H+ [cytosol] + 2-deoxyadenosine [cytosol]
   Genes: unknown gene and g.29559.CDS.1535

27. deoxycytidine transport in via proton symport reversible
   H+ [extracellular space] + Deoxycytidine [extracellular space] <=> H+ [cytosol] + Deoxycytidine [cytosol]
   Genes: g.29559.CDS.1535

28. deoxyguanosine transport in via proton symport
   H+ [extracellular space] + Deoxyguanosine [extracellular space] => H+ [cytosol] + Deoxyguanosine [cytosol]
   Genes: g.29559.CDS.1535

29. deoxyinosine transport in via proton symport
   H+ [extracellular space] + Deoxyinosine [extracellular space] => H+ [cytosol] + Deoxyinosine [cytosol]
   Genes: g.29559.CDS.1535

30. deoxyuridine transport in via proton symport
   H+ [extracellular space] + Deoxyuridine [extracellular space] => H+ [cytosol] + Deoxyuridine [cytosol]
   Genes: g.29559.CDS.1535

31. D-lactate transport via proton symport
   H+ [extracellular space] + (R)-lactate [extracellular space] <=> H+ [cytosol] + (R)-lactate [cytosol]

32. iron (II) transport via ABC system
   H2O [cytosol] + ATP [cytosol] + Fe2+ [extracellular space] => H+ [cytosol] + ADP [cytosol] + phosphate [cytosol] + Fe2+ [cytosol]
   Genes: g.29559.CDS.852

33. iron (III) transport via ABC system, EC 3.6.3.30
   H2O [cytosol] + ATP [cytosol] + Fe3+ [extracellular space] => H+ [cytosol] + ADP [cytosol] + phosphate [cytosol] + Fe3+ [cytosol]
   Genes: unknown gene

34. formate transport via diffusion
   Formate [extracellular space] <=> Formate [cytosol]

35. Galactitol transport via PEP:Pyr PTS
   Phosphoenolpyruvate [cytosol] + galactitol [extracellular space] => pyruvate [cytosol] + Galactitol 1-phosphate [cytosol]
   Genes: unknown gene and g.29559.CDS.3902 and unknown genes

36. galacturonate transport in via proton symport
   H+ [cytosol] + D-Galacturonate [cytosol] <=> H+ [extracellular space] + D-Galacturonate [extracellular space]
   Genes: g.29559.CDS.3591

37. gbbtn[c] ABC transport
   H2O [cytosol] + ATP [cytosol] + gamma-butyrobetaine [extracellular space] => H+ [cytosol] + ADP [cytosol] + phosphate [cytosol] + gamma-butyrobetaine [cytosol]
   Genes: g.29559.CDS.1419 and g.29559.CDS.1314 and unknown gene

38. Glycoaldehydye reversible transport
   glycolaldehyde [extracellular space] <=> glycolaldehyde [cytosol]

39. glucuronate transport in via proton symport
   H+ [extracellular space] + D-glucuronate [extracellular space] <=> H+ [cytosol] + D-glucuronate [cytosol]
   Genes: g.29559.CDS.3591

40. D-glucose transport via ABC system, EC 3.6.3.17
   H2O [cytosol] + ATP [cytosol] + D-glucose [extracellular space] => H+ [cytosol] + ADP [cytosol] + phosphate [cytosol] + D-glucose [cytosol]

41. L-glutamine reversible transport via proton symport
   H+ [extracellular space] + L-glutamine [extracellular space] <=> H+ [cytosol] + L-glutamine [cytosol]

42. Glycine betaine transport via ABC system
   H2O [cytosol] + ATP [cytosol] + glycine betaine [extracellular space] => H+ [cytosol] + ADP [cytosol] + phosphate [cytosol] + glycine betaine [cytosol]
   Genes: (g.29559.CDS.1419 and g.29559.CDS.1314 and unknown gene) or g.29559.CDS.1928 or g.29559.CDS.1314

43. glycerol transport via channel
   Glycerol [cytosol] <=> Glycerol [extracellular space]

44. guanosine transport in via proton symport reversible
   H+ [extracellular space] + Guanosine [extracellular space] <=> H+ [cytosol] + Guanosine [cytosol]
   Genes: g.29559.CDS.1535

45. glutathione transport
   Reduced glutathione [extracellular space] => Reduced glutathione [cytosol]

46. Guanine transport
   Guanine [extracellular space] <=> Guanine [cytosol]

47. H2O transport via diffusion
   H2O [extracellular space] <=> H2O [cytosol]
   Genes: unknown gene

48. hydrogen transport
   Hydrogen [cytosol] <=> Hydrogen [extracellular space]

49. Heme transport via ABC system, EC 3.6.3.41
   H2O [cytosol] + ATP [cytosol] + Protoheme [extracellular space] => H+ [cytosol] + ADP [cytosol] + phosphate [cytosol] + Protoheme [cytosol]
   Genes: unknown gene

50. Mercury (Hg+2) ABC transporter
   H2O [cytosol] + ATP [cytosol] + Hg2+ [cytosol] => H+ [cytosol] + ADP [cytosol] + phosphate [cytosol] + Hg2+ [extracellular space]
   Genes: g.29559.CDS.1491 or g.29559.CDS.159

51. inosine transport in via proton symport, reversible
   H+ [extracellular space] + Inosine [extracellular space] <=> H+ [cytosol] + Inosine [cytosol]
   Genes: g.29559.CDS.1535

52. lactose transport via ABC system (import)
   H2O [cytosol] + ATP [cytosol] + Lactose [extracellular space] => H+ [cytosol] + ADP [cytosol] + phosphate [cytosol] + Lactose [cytosol]

53. L-lysine transport out via proton antiport reversible
   H+ [extracellular space] + L-lysinium(1+) [cytosol] <=> H+ [cytosol] + L-lysinium(1+) [extracellular space]
   Genes: g.29559.CDS.952

54. L-lactate reversible transport via proton symport
   H+ [extracellular space] + (S)-lactate [extracellular space] <=> H+ [cytosol] + (S)-lactate [cytosol]
   Genes: g.29559.CDS.1441

55. maltose transport via ABC system, EC 3.6.3.19
   H2O [cytosol] + ATP [cytosol] + Maltose [extracellular space] => H+ [cytosol] + ADP [cytosol] + phosphate [cytosol] + Maltose [cytosol]

56. mannose transport via ABC transporter
   H2O [cytosol] + ATP [cytosol] + D-Mannose [extracellular space] => H+ [cytosol] + ADP [cytosol] + phosphate [cytosol] + D-Mannose [cytosol]

57. L-methionine-S-oxide reductase, reversible
   Reduced thioredoxin + L-Methionine Sulfoxide <=> H2O + Oxidized thioredoxin + L-methionine  (cytosol)
   Genes: g.29559.CDS.1676

58. L-methionine reversible transport via proton symport
   H+ [extracellular space] + L-methionine [extracellular space] <=> H+ [cytosol] + L-methionine [cytosol]

59. Menaquinone secretion/ uptake (menaquinone 8)
   Menaquinone 8 [cytosol] <=> Menaquinone 8 [extracellular space]

60. manganese transport in via proton symport
   H+ [extracellular space] + Mn2+ [extracellular space] => H+ [cytosol] + Mn2+ [cytosol]
   Genes: g.29559.CDS.337

61. Nicotinic acid transport by proton symport reversible
   H+ [cytosol] + Nicotinate [cytosol] <=> H+ [extracellular space] + Nicotinate [extracellular space]

62. sodium proton antiporter (H:NA is 1:1)
   H+ [extracellular space] + Sodium [cytosol] <=> H+ [cytosol] + Sodium [extracellular space]
   Genes: g.29559.CDS.444 or g.29559.CDS.795 or (unknown gene and g.29559.CDS.795)

63. Nicotinamide transport by proton symport reversible
   H+ [cytosol] + Nicotinamide [cytosol] <=> H+ [extracellular space] + Nicotinamide [extracellular space]

64. NH4tb
   Ammonium [extracellular space] <=> Ammonium [cytosol]

65. o2 transport (diffusion)
   O2 [extracellular space] <=> O2 [cytosol]
   Genes: unknown gene

66. fatty acid transport via diffusion
   octadecenoate (n-C18:1) [extracellular space] <=> octadecenoate (n-C18:1) [cytosol]

67. orntithine reversible transport in via proton symport
   H+ [extracellular space] + Ornithine [extracellular space] <=> H+ [cytosol] + Ornithine [cytosol]

68. Lead (Pb+2) ABC transporter
   H2O [cytosol] + ATP [cytosol] + Lead [cytosol] => H+ [cytosol] + ADP [cytosol] + phosphate [cytosol] + Lead [extracellular space]
   Genes: g.29559.CDS.159 or g.29559.CDS.1491

69. L-phenylalanine reversible transport via proton symport
   H+ [extracellular space] + L-phenylalanine [extracellular space] <=> H+ [cytosol] + L-phenylalanine [cytosol]
   Genes: unknown gene

70. phosphate transport via ABC system, EC 3.6.3.27
   H2O [cytosol] + ATP [cytosol] + phosphate [extracellular space] => H+ [cytosol] + ADP [cytosol] + 2 phosphate [cytosol]
   Genes: g.29559.CDS.683 and g.29559.CDS.228 and g.29559.CDS.996 and g.29559.CDS.91

71. PIt6b
   H+ [extracellular space] + phosphate [extracellular space] <=> H+ [cytosol] + phosphate [cytosol]
   Genes: g.29559.CDS.3400

72. PIt7ir
   3 Sodium [extracellular space] + phosphate [extracellular space] => phosphate [cytosol] + 3 Sodium [cytosol]
   Genes: g.29559.CDS.3664 or g.29559.CDS.3221

73. Propionate transport via proton symport reversible
   H+ [cytosol] + propionate [cytosol] <=> H+ [extracellular space] + propionate [extracellular space]

74. Diphosphate export via proton symport
   H+ [cytosol] + Diphosphate [cytosol] => H+ [extracellular space] + Diphosphate [extracellular space]
   Genes: g.29559.CDS.3400

75. L-proline transport via ABC system
   H2O [cytosol] + ATP [cytosol] + L-proline [extracellular space] => H+ [cytosol] + ADP [cytosol] + phosphate [cytosol] + L-proline [cytosol]
   Genes: g.29559.CDS.1928

76. L-proline reversible transport via proton symport
   H+ [extracellular space] + L-proline [extracellular space] <=> H+ [cytosol] + L-proline [cytosol]

77. Putrescine-ABC transport, EC 3.6.3.31
   H2O [cytosol] + ATP [cytosol] + Putrescine [extracellular space] => H+ [cytosol] + ADP [cytosol] + phosphate [cytosol] + Putrescine [cytosol]
   Genes: g.29559.CDS.1586 and g.29559.CDS.1795 and g.29559.CDS.1408 and unknown genes and g.29559.CDS.1700

78. Pyridoxamine transport via ECF transporter
   H2O [cytosol] + ATP [cytosol] + Pyridoxamine [extracellular space] => H+ [cytosol] + ADP [cytosol] + phosphate [cytosol] + Pyridoxamine [cytosol]

79. Pyridoxine transport via ECF transporter
   H2O [cytosol] + ATP [cytosol] + Pyridoxine [extracellular space] => H+ [cytosol] + ADP [cytosol] + phosphate [cytosol] + Pyridoxine [cytosol]

80. Pyridoxal transport via ECF transporter
   H2O [cytosol] + ATP [cytosol] + Pyridoxal [extracellular space] => H+ [cytosol] + ADP [cytosol] + phosphate [cytosol] + Pyridoxal [cytosol]

81. Ubiquinone-8 uptake via ABC transporter
   H2O [cytosol] + ATP [cytosol] + Ubiquinone-8 [extracellular space] => H+ [cytosol] + ADP [cytosol] + phosphate [cytosol] + Ubiquinone-8 [cytosol]

82. raffinose transport via ABC system (import)
   H2O [cytosol] + ATP [cytosol] + Raffinose [extracellular space] => H+ [cytosol] + ADP [cytosol] + phosphate [cytosol] + Raffinose [cytosol]

83. L-serine reversible transport via proton symport
   H+ [extracellular space] + L-serine [extracellular space] <=> H+ [cytosol] + L-serine [cytosol]

84. Siroheme transport via ABC system
   H2O [cytosol] + ATP [cytosol] + Siroheme [extracellular space] => H+ [cytosol] + ADP [cytosol] + phosphate [cytosol] + Siroheme [cytosol]

85. sulfate transport in via proton symport
   H+ [extracellular space] + sulfate [extracellular space] <=> H+ [cytosol] + sulfate [cytosol]
   Genes: g.29559.CDS.3802 or g.29559.CDS.3901

86. spermidine transport via ABC system, EC 3.6.3.31
   H2O [cytosol] + ATP [cytosol] + Spermidine [extracellular space] => H+ [cytosol] + ADP [cytosol] + phosphate [cytosol] + Spermidine [cytosol]
   Genes: unknown gene and g.29559.CDS.1795 and g.29559.CDS.1408 and g.29559.CDS.1586 and g.29559.CDS.1700 and unknown genes

87. succinate transport via proton symport
   H+ [extracellular space] + Succinate [extracellular space] <=> H+ [cytosol] + Succinate [cytosol]

88. sucrose transport in via proton symport
   H+ [extracellular space] + Sucrose [extracellular space] => H+ [cytosol] + Sucrose [cytosol]

89. thymidine transport in via proton symport reversible
   H+ [extracellular space] + Thymidine [extracellular space] <=> H+ [cytosol] + Thymidine [cytosol]
   Genes: g.29559.CDS.1535

90. Thiamine transport in via proton  antiport
   H+ [cytosol] + Thiamin [extracellular space] <=> H+ [extracellular space] + Thiamin [cytosol]
   Genes: unknown gene

91. L-threonine reversible transport via proton symport
   H+ [extracellular space] + L-threonine [extracellular space] <=> H+ [cytosol] + L-threonine [cytosol]

92. uridine transport in via proton symport reversible
   H+ [extracellular space] + Uridine [extracellular space] <=> H+ [cytosol] + Uridine [cytosol]
   Genes: g.29559.CDS.1535

93. L-valine reversible transport via proton symport
   H+ [extracellular space] + L-valine [extracellular space] <=> H+ [cytosol] + L-valine [cytosol]

94. xanthine transport in via proton symport
   H+ [extracellular space] + Xanthine [extracellular space] => H+ [cytosol] + Xanthine [cytosol]
   Genes: g.29559.CDS.406

95. zinc transport via ABC system, EC 3.6.3.5
   H2O [cytosol] + ATP [cytosol] + Zinc [extracellular space] => H+ [cytosol] + ADP [cytosol] + phosphate [cytosol] + Zinc [cytosol]
   Genes: g.29559.CDS.3364 and g.29559.CDS.357 and g.29559.CDS.3101

96. Major Facilitator(MFS) TCDB:2.A.1.14.6
   Chloride [extracellular space] <=> Chloride [cytosol]
   Genes: g.29559.CDS.2246

97. cobalt transport in/out via permease (no H+)
   Co2+ [cytosol] <=> Co2+ [extracellular space]
   Genes: g.29559.CDS.3569

98. Cobalt transport via ABC system
   H2O [cytosol] + ATP [cytosol] + Co2+ [extracellular space] => H+ [cytosol] + ADP [cytosol] + phosphate [cytosol] + Co2+ [cytosol]

99. Copper transport via ABC system, EC 3.6.3.4
   H2O [cytosol] + ATP [cytosol] + Cu2+ [extracellular space] => H+ [cytosol] + ADP [cytosol] + phosphate [cytosol] + Cu2+ [cytosol]
   Genes: g.29559.CDS.159 or g.29559.CDS.1491

100. Copper export via ATPase, EC 3.6.3, 3.6.3.4
   H2O [cytosol] + ATP [cytosol] + Cu2+ [cytosol] => H+ [cytosol] + ADP [cytosol] + phosphate [cytosol] + Cu2+ [extracellular space]
   Genes: g.29559.CDS.1491 or g.29559.CDS.159

101. H+/K+ gastric/non-gastric P-ATPase and ABC ATPase, EC 3.6.3.10, 3.6.3.12
   H2O [cytosol] + ATP [cytosol] + potassium [extracellular space] => H+ [extracellular space] + ADP [cytosol] + phosphate [cytosol] + potassium [cytosol]
   Genes: g.29559.CDS.1324 or g.29559.CDS.1466 or g.29559.CDS.1038

102. potassium transport via uniport reversible (facilitated diffusion)
   potassium [extracellular space] <=> potassium [cytosol]
   Genes: g.29559.CDS.2259 or g.29559.CDS.2586

103. potassium proton antiporter irreversible
   H+ [extracellular space] + potassium [cytosol] => H+ [cytosol] + potassium [extracellular space]
   Genes: g.29559.CDS.1055 or g.29559.CDS.3185 or (g.29559.CDS.1119 or g.29559.CDS.3065)

104. magnesium transport via ABC system, EC 3.6.3.2
   H2O [cytosol] + ATP [cytosol] + magnesium [extracellular space] => H+ [cytosol] + ADP [cytosol] + phosphate [cytosol] + magnesium [cytosol]
   Genes: unknown gene

105. magnesium transport in/out via permease (no H+)
   magnesium [cytosol] <=> magnesium [extracellular space]
   Genes: g.29559.CDS.3569

Subsystem: Transport, extracellular